# Purine metabolism - Bacillus thuringiensis serovar kurstaki YBT-1520
KEGG pathway bthr00230
Organism: Bacillus thuringiensis serovar kurstaki YBT-1520 (Prokaryotes > Bacteria > Bacilli > Bacillus)
The steps and any description are KEGG's general ones. This genome's genes are matched to them by orthology.
Only part of this genome's gene assignments is listed here.
Class: Metabolism > Nucleotide metabolism

De novo purine biosynthesis, PRPP + glutamine => IMP (module M00048, complete in this genome)
1) 5-Phospho-alpha-D-ribose 1-diphosphate + L-Glutamine => 5-Phosphoribosylamine. 5-Phosphoribosylamine + Diphosphate + L-Glutamate <=> L-Glutamine + 5-Phospho-alpha-D-ribose 1-diphosphate + H2O (R01072, EC 2.4.2.14). Catalysed by amidophosphoribosyltransferase: YBT1520_02015.
2) 5-Phosphoribosylamine => 5'-Phosphoribosylglycinamide. Reaction R04144.
3) 5'-Phosphoribosylglycinamide => 5'-Phosphoribosyl-N-formylglycinamide. 10-Formyltetrahydrofolate + 5'-Phosphoribosylglycinamide <=> Tetrahydrofolate + 5'-Phosphoribosyl-N-formylglycinamide (R04325, EC 2.1.2.2). Catalysed by phosphoribosylglycinamide formyltransferase 1: purN (YBT1520_02025).
4) 5'-Phosphoribosyl-N-formylglycinamide => 2-(Formamido)-N1-(5'-phosphoribosyl)acetamidine. ATP + 5'-Phosphoribosyl-N-formylglycinamide + L-Glutamine + H2O <=> ADP + Orthophosphate + 2-(Formamido)-N1-(5'-phosphoribosyl)acetamidine + L-Glutamate (R04463, EC 6.3.5.3). Catalysed by phosphoribosylformylglycinamidine synthase subunit PurQ / glutaminase: YBT1520_02005.
5) 2-(Formamido)-N1-(5'-phosphoribosyl)acetamidine => Aminoimidazole ribotide. Reaction R04208.
6) Aminoimidazole ribotide => 5-Carboxyamino-1-(5-phospho-D-ribosyl)imidazole. Reaction R07404.
7) 5-Carboxyamino-1-(5-phospho-D-ribosyl)imidazole <=> 1-(5-Phospho-D-ribosyl)-5-amino-4-imidazolecarboxylate. Reaction R07405.
8) 1-(5-Phospho-D-ribosyl)-5-amino-4-imidazolecarboxylate <=> 1-(5'-Phosphoribosyl)-5-amino-4-(N-succinocarboxamide)-imidazole. Reaction R04591.
9) 1-(5'-Phosphoribosyl)-5-amino-4-(N-succinocarboxamide)-imidazole <=> 1-(5'-Phosphoribosyl)-5-amino-4-imidazolecarboxamide. 1-(5'-Phosphoribosyl)-5-amino-4-(N-succinocarboxamide)-imidazole <=> Fumarate + 1-(5'-Phosphoribosyl)-5-amino-4-imidazolecarboxamide (R04559, EC 4.3.2.2). Catalysed by adenylosuccinate lyase: YBT1520_01990.
10) 1-(5'-Phosphoribosyl)-5-amino-4-imidazolecarboxamide => 1-(5'-Phosphoribosyl)-5-formamido-4-imidazolecarboxamide. 10-Formyltetrahydrofolate + 1-(5'-Phosphoribosyl)-5-amino-4-imidazolecarboxamide <=> Tetrahydrofolate + 1-(5'-Phosphoribosyl)-5-formamido-4-imidazolecarboxamide (R04560, EC 2.1.2.3). Catalysed by phosphoribosylaminoimidazolecarboxamide formyltransferase / IMP cyclohydrolase: purH (YBT1520_02030).
11) 1-(5'-Phosphoribosyl)-5-formamido-4-imidazolecarboxamide <=> IMP. IMP + H2O <=> 1-(5'-Phosphoribosyl)-5-formamido-4-imidazolecarboxamide (R01127, EC 3.5.4.10). Catalysed by phosphoribosylaminoimidazolecarboxamide formyltransferase / IMP cyclohydrolase: purH.

Guanine ribonucleotide biosynthesis, IMP => GDP,GTP (module M00050, complete in this genome)
1) IMP => Xanthosine 5'-phosphate. IMP + NAD+ + H2O <=> Xanthosine 5'-phosphate + NADH + H+ (R01130, EC 1.1.1.205). Catalysed by IMP dehydrogenase: YBT1520_00040.
2) Xanthosine 5'-phosphate => GMP. ATP + Xanthosine 5'-phosphate + Ammonia <=> AMP + Diphosphate + GMP (R01230, EC 6.3.5.2). Catalysed by GMP synthase (glutamine-hydrolysing): guaA (YBT1520_01340). Alternatively: ATP + Xanthosine 5'-phosphate + L-Glutamine + H2O <=> AMP + Diphosphate + GMP + L-Glutamate (R01231, EC 6.3.5.2). Catalysed by GMP synthase (glutamine-hydrolysing): guaA.
3) GMP <=> GDP. ATP + GMP <=> ADP + GDP (R00332, EC 2.7.4.8). Catalysed by guanylate kinase: gmk (YBT1520_20570).
4) GDP <=> GTP. ATP + GDP <=> ADP + GTP (R00330, EC 2.7.4.6). Catalysed by nucleoside-diphosphate kinase: ndk (YBT1520_08680).

Adenine ribonucleotide biosynthesis, IMP => ADP,ATP (module M00049, complete in this genome)
1) IMP => N6-(1,2-Dicarboxyethyl)-AMP. GTP + IMP + L-Aspartate <=> GDP + Orthophosphate + N6-(1,2-Dicarboxyethyl)-AMP (R01135, EC 6.3.4.4). Catalysed by adenylosuccinate synthase: YBT1520_29160.
2) N6-(1,2-Dicarboxyethyl)-AMP => AMP. N6-(1,2-Dicarboxyethyl)-AMP <=> Fumarate + AMP (R01083, EC 4.3.2.2). Catalysed by adenylosuccinate lyase: YBT1520_01990.
3) AMP <=> ADP. ATP + AMP <=> 2 ADP (R00127, EC 2.7.4.3). Catalysed by adenylate kinase: adk (YBT1520_00640).
4) ADP <=> ATP. ATP + NDP <=> ADP + Nucleoside triphosphate (R00331, EC 2.7.4.6). Catalysed by nucleoside-diphosphate kinase: ndk.

Deoxyribonucleotide biosynthesis, ADP/GDP/CDP/UDP => dATP/dGTP/dCTP/dUTP (module M00053, complete in this genome)
1) ADP => dADP. dADP + Thioredoxin disulfide + H2O <=> Thioredoxin + ADP (R02017, EC 1.17.4.1). Catalysed by ribonucleoside-diphosphate reductase alpha chain: YBT1520_07865; ribonucleoside-diphosphate reductase beta chain: nrdF (YBT1520_07870).
2) dADP <=> dATP. ATP + dADP <=> ADP + dATP (R01137, EC 2.7.4.6). Catalysed by nucleoside-diphosphate kinase: ndk.
3) New starting compound: GDP => dGDP. dGDP + Thioredoxin disulfide + H2O <=> GDP + Thioredoxin (R02019, EC 1.17.4.1). Catalysed by ribonucleoside-diphosphate reductase alpha chain: YBT1520_07865; ribonucleoside-diphosphate reductase beta chain: nrdF.
4) dGDP <=> dGTP. ATP + dGDP <=> ADP + dGTP (R01857, EC 2.7.4.6). Catalysed by nucleoside-diphosphate kinase: ndk.
5) New starting compound: CDP => dCDP. dCDP + Thioredoxin disulfide + H2O <=> Thioredoxin + CDP (R02024, EC 1.17.4.1). Catalysed by ribonucleoside-diphosphate reductase alpha chain: YBT1520_07865; ribonucleoside-diphosphate reductase beta chain: nrdF.
6) dCDP => dCTP. ATP + dCDP <=> ADP + dCTP (R02326, EC 2.7.4.6). Catalysed by nucleoside-diphosphate kinase: ndk.
7) New starting compound: UDP => dUDP. dUDP + Thioredoxin disulfide + H2O <=> Thioredoxin + UDP (R02018, EC 1.17.4.1). Catalysed by ribonucleoside-diphosphate reductase alpha chain: YBT1520_07865; ribonucleoside-diphosphate reductase beta chain: nrdF.
8) dUDP => dUTP. ATP + dUDP <=> ADP + dUTP (R02331, EC 2.7.4.6). Catalysed by nucleoside-diphosphate kinase: ndk.

Adenine ribonucleotide degradation, AMP => Urate (module M00958, partly present)
1) AMP => IMP. Reaction R00181.
2) IMP => Inosine. IMP + H2O <=> Inosine + Orthophosphate (R01126, EC 3.1.3.5). Catalysed by 5'-nucleotidase: YBT1520_19655, YBT1520_21825, YBT1520_26480; 5'-nucleotidase / UDP-sugar diphosphatase: YBT1520_13990.
3) From the substrate of step 1: AMP => Adenosine. AMP + H2O <=> Adenosine + Orthophosphate (R00183, EC 3.1.3.5). Catalysed by 5'-nucleotidase: YBT1520_19655, YBT1520_21825, YBT1520_26480; 5'-nucleotidase / UDP-sugar diphosphatase: YBT1520_13990.
4) Adenosine => Inosine. Adenosine + H2O <=> Inosine + Ammonia (R01560, EC 3.5.4.4). Catalysed by purine-nucleoside/S-methyl-5'-thioadenosine phosphorylase / adenosine deaminase: YBT1520_20720.
5) Inosine <=> Hypoxanthine. Inosine + Orthophosphate <=> Hypoxanthine + alpha-D-Ribose 1-phosphate (R01863, EC 2.4.2.1). Catalysed by purine-nucleoside phosphorylase: deoD (YBT1520_08420); purine-nucleoside/S-methyl-5'-thioadenosine phosphorylase / adenosine deaminase: YBT1520_20720.
6) Hypoxanthine => Xanthine. Reaction R01768 or R01769.
7) Xanthine => Urate. Reaction R02103 or R02107.

Guanine ribonucleotide degradation, GMP => Urate (module M00959, partly present)
1) GMP => Guanosine. GMP + H2O <=> Guanosine + Orthophosphate (R01227, EC 3.1.3.5). Catalysed by 5'-nucleotidase: YBT1520_19655, YBT1520_21825, YBT1520_26480; 5'-nucleotidase / UDP-sugar diphosphatase: YBT1520_13990.
2) Guanosine <=> Guanine. Guanosine + Orthophosphate <=> Guanine + alpha-D-Ribose 1-phosphate (R02147, EC 2.4.2.1). Catalysed by purine-nucleoside phosphorylase: deoD; purine-nucleoside/S-methyl-5'-thioadenosine phosphorylase / adenosine deaminase: YBT1520_20720.
3) Guanine => Xanthine. Reaction R01676.
4) Xanthine => Urate. Reaction R02103 or R02107.

Further reactions
1-(5'-Phosphoribosyl)-5-amino-4-imidazolecarboxamide <=> 5-Amino-4-imidazolecarboxyamide. 1-(5'-Phosphoribosyl)-5-amino-4-imidazolecarboxamide + Diphosphate <=> 5-Amino-4-imidazolecarboxyamide + 5-Phospho-alpha-D-ribose 1-diphosphate (R04378, EC 2.4.2.7). Catalysed by adenine phosphoribosyltransferase: YBT1520_23390.
Adenine => Hypoxanthine. Adenine + H2O <=> Hypoxanthine + Ammonia (R01244, EC 3.5.4.2). Catalysed by adenine deaminase: YBT1520_14515.
Hypoxanthine => IMP. IMP + Diphosphate <=> Hypoxanthine + 5-Phospho-alpha-D-ribose 1-diphosphate (R01132, EC 2.4.2.8). Catalysed by hypoxanthine phosphoribosyltransferase: YBT1520_25420.
Adenine <=> Deoxyadenosine. Deoxyadenosine + Orthophosphate <=> Adenine + 2-Deoxy-D-ribose 1-phosphate (R02557, EC 2.4.2.1). Catalysed by purine-nucleoside phosphorylase: deoD.
Deoxyadenosine => dAMP. ATP + Deoxyadenosine <=> ADP + dAMP (R02089, EC 2.7.1.76). Catalysed by deoxyadenosine/deoxycytidine kinase: YBT1520_00070.
dAMP <=> dADP. ATP + dAMP <=> ADP + dADP (R01547, EC 2.7.4.3). Catalysed by adenylate kinase: adk.
dAMP <=> Deoxyadenosine. dAMP + H2O <=> Deoxyadenosine + Orthophosphate (R02088, EC 3.1.3.5). Catalysed by 5'-nucleotidase: YBT1520_19655, YBT1520_21825, YBT1520_26480; 5'-nucleotidase / UDP-sugar diphosphatase: YBT1520_13990.
Deoxyinosine <=> Hypoxanthine. Deoxyinosine + Orthophosphate <=> Hypoxanthine + 2-Deoxy-D-ribose 1-phosphate (R02748, EC 2.4.2.1). Catalysed by purine-nucleoside phosphorylase: deoD.
AMP <=> Adenine. AMP + Diphosphate <=> Adenine + 5-Phospho-alpha-D-ribose 1-diphosphate (R00190, EC 2.4.2.7). Catalysed by adenine phosphoribosyltransferase: YBT1520_23390.
Adenosine <=> Adenine. Adenosine + Orthophosphate <=> Adenine + alpha-D-Ribose 1-phosphate (R01561, EC 2.4.2.1). Catalysed by purine-nucleoside phosphorylase: deoD; purine-nucleoside/S-methyl-5'-thioadenosine phosphorylase / adenosine deaminase: YBT1520_20720.
Xanthine => Xanthosine 5'-phosphate. Xanthosine 5'-phosphate + Diphosphate <=> Xanthine + 5-Phospho-alpha-D-ribose 1-diphosphate (R02142, EC 2.4.2.22, 2.4.2.8). Catalysed by hypoxanthine phosphoribosyltransferase: YBT1520_25420; xanthine phosphoribosyltransferase: YBT1520_08960.
Xanthosine 5'-phosphate => Xanthosine. Xanthosine 5'-phosphate + H2O <=> Xanthosine + Orthophosphate (R02719, EC 3.1.3.5). Catalysed by 5'-nucleotidase: YBT1520_19655, YBT1520_21825, YBT1520_26480; 5'-nucleotidase / UDP-sugar diphosphatase: YBT1520_13990.
Xanthosine <=> Xanthine. Xanthosine + Orthophosphate <=> Xanthine + alpha-D-Ribose 1-phosphate (R02297, EC 2.4.2.1). Catalysed by purine-nucleoside phosphorylase: deoD.
Urea => HCO3- + Ammonia. Urea + 2 H2O <=> HCO3- + 2 Ammonia (R13420, EC 3.5.1.5). Catalysed by urease subunit alpha: ureC (YBT1520_19355); urease subunit beta: ureB (YBT1520_19360); urease subunit gamma: YBT1520_19365.
ATP => dATP. ATP + Formate <=> dATP + CO2 + H2O (R11634, EC 1.1.98.6). Catalysed by ribonucleoside-triphosphate reductase (formate): YBT1520_19155.
Guanine => GMP. GMP + Diphosphate <=> Guanine + 5-Phospho-alpha-D-ribose 1-diphosphate (R01229, EC 2.4.2.22, 2.4.2.8). Catalysed by hypoxanthine phosphoribosyltransferase: YBT1520_25420; xanthine phosphoribosyltransferase: YBT1520_08960.
dGMP <=> Deoxyguanosine. dGMP + H2O <=> Deoxyguanosine + Orthophosphate (R01968, EC 3.1.3.5). Catalysed by 5'-nucleotidase: YBT1520_19655, YBT1520_21825, YBT1520_26480; 5'-nucleotidase / UDP-sugar diphosphatase: YBT1520_13990.
Deoxyguanosine <=> dGMP. ATP + Deoxyguanosine <=> ADP + dGMP (R01967, EC 2.7.1.113). Catalysed by deoxyguanosine kinase: YBT1520_00075.
dGMP <=> dGDP. ATP + dGMP <=> ADP + dGDP (R02090, EC 2.7.4.8). Catalysed by guanylate kinase: gmk.
N6-Succino-2-amino-2'-deoxyadenylate => dZMP. N6-Succino-2-amino-2'-deoxyadenylate <=> dZMP + Fumarate (R12851, EC 4.3.2.2). Catalysed by adenylosuccinate lyase: YBT1520_01990.
dZMP => dZDP. dZMP + ATP <=> dZDP + ADP (R12852, EC 2.7.4.8). Catalysed by guanylate kinase: gmk.
dZDP => dZTP. dZDP + ATP <=> dZTP + ADP (R12853, EC 2.7.4.6). Catalysed by nucleoside-diphosphate kinase: ndk.
Deoxyguanosine <=> Guanine. Deoxyguanosine + Orthophosphate <=> Guanine + 2-Deoxy-D-ribose 1-phosphate (R01969, EC 2.4.2.1). Catalysed by purine-nucleoside phosphorylase: deoD.
GTP => Guanosine 3'-diphosphate 5'-triphosphate. ATP + GTP <=> AMP + Guanosine 3'-diphosphate 5'-triphosphate (R00429, EC 2.7.6.5). Catalysed by GTP diphosphokinase / guanosine-3',5'-bis(diphosphate) 3'-diphosphatase: YBT1520_23385.
Guanosine 3',5'-bis(diphosphate) <=> GDP. Guanosine 3',5'-bis(diphosphate) + H2O <=> GDP + Diphosphate (R00336, EC 3.1.7.2). Catalysed by GTP diphosphokinase / guanosine-3',5'-bis(diphosphate) 3'-diphosphatase: YBT1520_23385.
GTP => dGTP. GTP + Formate <=> dGTP + CO2 + H2O (R11633, EC 1.1.98.6). Catalysed by ribonucleoside-triphosphate reductase (formate): YBT1520_19155.
IDP <=> ITP. ATP + IDP <=> ADP + ITP (R00722, EC 2.7.4.6). Catalysed by nucleoside-diphosphate kinase: ndk.
alpha-D-Ribose 1-phosphate <=> D-Ribose 5-phosphate (R01057, EC 5.4.2.2). Catalysed by phosphoglucomutase: YBT1520_25855.
dIDP <=> dITP. ATP + dIDP <=> ADP + dITP (R03530, EC 2.7.4.6). Catalysed by nucleoside-diphosphate kinase: ndk.
2',3'-Cyclic AMP => 3'-AMP. 2',3'-Cyclic AMP + H2O <=> 3'-AMP (R03537, EC 3.1.4.16). Catalysed by 2',3'-cyclic-nucleotide 2'-phosphodiesterase / 3'-nucleotidase: YBT1520_16075, YBT1520_19670, YBT1520_21935; 2',3'-cyclic-nucleotide 2'-phosphodiesterase: YBT1520_20075.
3'-AMP => Adenosine. 3'-AMP + H2O <=> Adenosine + Orthophosphate (R01562, EC 3.1.3.6). Catalysed by 2',3'-cyclic-nucleotide 2'-phosphodiesterase / 3'-nucleotidase: YBT1520_16075, YBT1520_19670, YBT1520_21935.
2',3'-Cyclic GMP => Guanosine 3'-phosphate. 2',3'-Cyclic GMP + H2O <=> Guanosine 3'-phosphate (R05135, EC 3.1.4.16). Catalysed by 2',3'-cyclic-nucleotide 2'-phosphodiesterase / 3'-nucleotidase: YBT1520_16075, YBT1520_19670, YBT1520_21935; 2',3'-cyclic-nucleotide 2'-phosphodiesterase: YBT1520_20075.
Guanosine 3'-phosphate => Guanosine. Guanosine 3'-phosphate + H2O <=> Guanosine + Orthophosphate (R02148, EC 3.1.3.6). Catalysed by 2',3'-cyclic-nucleotide 2'-phosphodiesterase / 3'-nucleotidase: YBT1520_16075, YBT1520_19670, YBT1520_21935.
Sulfate => Adenylyl sulfate. ATP + Sulfate <=> Diphosphate + Adenylyl sulfate (R00529, EC 2.7.7.4). Catalysed by sulfate adenylyltransferase: sat (YBT1520_08205).
Adenylyl sulfate => 3'-Phosphoadenylyl sulfate. ATP + Adenylyl sulfate <=> ADP + 3'-Phosphoadenylyl sulfate (R00509, EC 2.7.1.25). Catalysed by adenylylsulfate kinase: YBT1520_08210.

Modules complete in this genome
De novo purine biosynthesis, PRPP + glutamine => IMP (M00048)
Adenine ribonucleotide biosynthesis, IMP => ADP,ATP (M00049)
Guanine ribonucleotide biosynthesis, IMP => GDP,GTP (M00050)
Deoxyribonucleotide biosynthesis, ADP/GDP/CDP/UDP => dATP/dGTP/dCTP/dUTP (M00053)
